One subsystem of Ruminococcus lactaris ATCC 29176 (cgj-tang/MAMBO_MCMC_run), a genome-scale metabolic model of [Ruminococcus] lactaris ATCC 29176: 10 reactions and 13 genes.
The model file names no subsystems; reactions are grouped by the subsystem or pathway that their identifiers have in BiGG, VMH, KEGG or MetaCyc, so a group may be only a fragment of its pathway.

1. L-2-amino-3-oxobutanoate decarboxylation (spontaneous), EC 1.1.1.381
   L-2-amino-3-oxobutanoic acid + proton → ammonioacetone + carbon dioxide  (cytosol)

2. diaminopimelate epimerase, EC 5.1.1.7
   LL-2,6-Diaminoheptanedioate ⇌ meso-2,6-Diaminoheptanedioate  (cytosol)
   Genes: 471875.6.peg.530

3. diaminopimelate decarboxylase, EC 4.1.1.20
   meso-2,6-Diaminoheptanedioate + proton → carbon dioxide + L-lysinium(1+)  (cytosol)
   Genes: 471875.6.peg.482

4. lysine decarboxylase, EC 4.1.1.18
   proton + L-lysinium(1+) → 1,5-Diaminopentane + carbon dioxide  (cytosol)
   Genes: 0000000.0.peg.1160 or 0000000.0.peg.1575

5. homoserine dehydrogenase (NADPH), EC 1.1.1.3
   L-homoserine + Nicotinamide adenine dinucleotide phosphate ⇌ L-Aspartate 4-semialdehyde + proton + Nicotinamide adenine dinucleotide phosphate - reduced  (cytosol)
   Genes: 471875.6.peg.1357 or 471875.6.peg.2320

6. aspartate-semialdehyde dehydrogenase, EC 1.2.1.11
   L-Aspartate 4-semialdehyde + Nicotinamide adenine dinucleotide phosphate + hydrogenphosphate ⇌ 4-Phospho-L-aspartate + proton + Nicotinamide adenine dinucleotide phosphate - reduced  (cytosol)
   Genes: 471875.6.peg.500

7. dihydrodipicolinate synthase, EC 4.3.3.7
   L-Aspartate 4-semialdehyde + pyruvate → 2,3-Dihydrodipicolinate + 2 Water + proton  (cytosol)
   Genes: 471875.6.peg.1070 or 471875.6.peg.2512

8. dihydrodipicolinate reductase (NADPH), EC 1.3.1.26
   2,3-Dihydrodipicolinate + proton + Nicotinamide adenine dinucleotide phosphate - reduced → Nicotinamide adenine dinucleotide phosphate + 2,3,4,5-Tetrahydrodipicolinate  (cytosol)
   Genes: 471875.6.peg.1348

9. homoserine kinase, EC 2.7.1.39
   ATP + L-homoserine → ADP + proton + O-phosphonato-L-homoserine(2-)  (cytosol)
   Genes: 471875.6.peg.399 or 471875.6.peg.847

10. threonine synthase, EC 4.2.3.1
   Water + O-phosphonato-L-homoserine(2-) → hydrogenphosphate + L-threonine  (cytosol)
   Genes: 471875.6.peg.496

Genes: 471875.6.peg.500, 471875.6.peg.482, 471875.6.peg.530, 471875.6.peg.1348, 471875.6.peg.1070, 471875.6.peg.2512, 471875.6.peg.1357, 471875.6.peg.2320, 471875.6.peg.399, 471875.6.peg.847, 0000000.0.peg.1160, 0000000.0.peg.1575, 471875.6.peg.496

Subsystem: Threonine and Lysine Metabolism